# Lysine biosynthesis - Campylobacter coli OR12
KEGG pathway ccoo00300
Organism: Campylobacter coli OR12 (Prokaryotes > Bacteria > Campylobacterota > Campylobacter)
Genes are placed on KEGG's reference pathway by orthology. The organism may not use every step.
Class: Metabolism > Amino acid metabolism

Lysine biosynthesis, succinyl-DAP pathway, aspartate => lysine (module M00016, complete in this genome)
Step 1: L-Aspartate => 4-Phospho-L-aspartate. ATP + L-Aspartate <=> ADP + 4-Phospho-L-aspartate (R00480, EC 2.7.2.4). Catalysed by aspartate kinase: lysC (ATE51_01026).
Step 2: 4-Phospho-L-aspartate => L-Aspartate 4-semialdehyde. L-Aspartate 4-semialdehyde + Orthophosphate + NADP+ <=> 4-Phospho-L-aspartate + NADPH + H+ (R02291, EC 1.2.1.11). Catalysed by aspartate-semialdehyde dehydrogenase: asd (ATE51_01574).
Step 3: L-Aspartate 4-semialdehyde => (2S,4S)-4-Hydroxy-2,3,4,5-tetrahydrodipicolinate. L-Aspartate 4-semialdehyde + Pyruvate <=> (2S,4S)-4-Hydroxy-2,3,4,5-tetrahydrodipicolinate + H2O (R10147, EC 4.3.3.7). Catalysed by 4-hydroxy-tetrahydrodipicolinate synthase: dapA_1 (ATE51_02032).
Step 4: (2S,4S)-4-Hydroxy-2,3,4,5-tetrahydrodipicolinate => 2,3,4,5-Tetrahydrodipicolinate. 2,3,4,5-Tetrahydrodipicolinate + NAD+ + H2O <=> (2S,4S)-4-Hydroxy-2,3,4,5-tetrahydrodipicolinate + NADH + H+ (R04198, EC 1.17.1.8). Catalysed by 4-hydroxy-tetrahydrodipicolinate reductase: dapB (ATE51_03926). Alternatively: 2,3,4,5-Tetrahydrodipicolinate + NADP+ + H2O <=> (2S,4S)-4-Hydroxy-2,3,4,5-tetrahydrodipicolinate + NADPH + H+ (R04199, EC 1.17.1.8). Catalysed by 4-hydroxy-tetrahydrodipicolinate reductase: dapB.
Step 5: 2,3,4,5-Tetrahydrodipicolinate => N-Succinyl-2-L-amino-6-oxoheptanedioate. Succinyl-CoA + 2,3,4,5-Tetrahydrodipicolinate + H2O <=> CoA + N-Succinyl-2-L-amino-6-oxoheptanedioate (R04365, EC 2.3.1.117). Catalysed by 2,3,4,5-tetrahydropyridine-2,6-dicarboxylate N-succinyltransferase: dapD (ATE51_00336).
Step 6: N-Succinyl-2-L-amino-6-oxoheptanedioate <=> N-Succinyl-LL-2,6-diaminoheptanedioate. N-Succinyl-LL-2,6-diaminoheptanedioate + 2-Oxoglutarate <=> N-Succinyl-2-L-amino-6-oxoheptanedioate + L-Glutamate (R04475, EC 2.6.1.17). Catalysed by acetylornithine/N-succinyldiaminopimelate aminotransferase: argD (ATE51_03894).
Step 7: N-Succinyl-LL-2,6-diaminoheptanedioate => LL-2,6-Diaminoheptanedioate. N-Succinyl-LL-2,6-diaminoheptanedioate + H2O <=> Succinate + LL-2,6-Diaminoheptanedioate (R02734, EC 3.5.1.18). Catalysed by succinyl-diaminopimelate desuccinylase: dapE (ATE51_01522).
Step 8: LL-2,6-Diaminoheptanedioate <=> meso-2,6-Diaminoheptanedioate (R02735, EC 5.1.1.7). Catalysed by diaminopimelate epimerase: dapF (ATE51_00514).
Step 9: meso-2,6-Diaminoheptanedioate => L-Lysine. meso-2,6-Diaminoheptanedioate <=> L-Lysine + CO2 (R00451, EC 4.1.1.20). Catalysed by diaminopimelate decarboxylase: lysA (ATE51_03588).

Further reactions
  meso-2,6-Diaminoheptanedioate => UDP-N-acetylmuramoyl-L-alanyl-gamma-D-glutamyl-meso-2,6-diaminopimelate. ATP + UDP-N-acetylmuramoyl-L-alanyl-D-glutamate + meso-2,6-Diaminoheptanedioate <=> ADP + Orthophosphate + UDP-N-acetylmuramoyl-L-alanyl-gamma-D-glutamyl-meso-2,6-diaminopimelate (R02788, EC 6.3.2.13). Catalysed by UDP-N-acetylmuramoyl-L-alanyl-D-glutamate--2,6-diaminopimelate ligase: murE (ATE51_00236).
  UDP-N-acetylmuramoyl-L-alanyl-gamma-D-glutamyl-meso-2,6-diaminopimelate => UDP-N-acetylmuramoyl-L-alanyl-D-glutamyl-6-carboxy-L-lysyl-D-alanyl-D-alanine. ATP + UDP-N-acetylmuramoyl-L-alanyl-gamma-D-glutamyl-meso-2,6-diaminopimelate + D-Alanyl-D-alanine <=> ADP + Orthophosphate + UDP-N-acetylmuramoyl-L-alanyl-D-glutamyl-6-carboxy-L-lysyl-D-alanyl-D-alanine (R04617, EC 6.3.2.10). Catalysed by UDP-N-acetylmuramoyl-tripeptide--D-alanyl-D-alanine ligase: ATE51_02054.
  L-Homoserine <=> L-Aspartate 4-semialdehyde. L-Homoserine + NAD+ <=> L-Aspartate 4-semialdehyde + NADH + H+ (R01773, EC 1.1.1.3). Catalysed by homoserine dehydrogenase: hom (ATE51_03952).
  L-Homoserine <=> L-Aspartate 4-semialdehyde. L-Homoserine + NADP+ <=> L-Aspartate 4-semialdehyde + NADPH + H+ (R01775, EC 1.1.1.3). Catalysed by homoserine dehydrogenase: hom.

Modules complete in this genome
  Lysine biosynthesis, succinyl-DAP pathway, aspartate => lysine (M00016)
